purine nucleobases degradation II (anaerobic) in Ruminococcaceae bacterium D16
Subsystem of Generated by homology with MetaCyc database (JunGeng/Microbiota-D3), a genome-scale metabolic model of Ruminococcaceae bacterium D16. It holds 8 reactions and 8 genes.

- L-serine + H4PteGlun <=> glycine + (-)CH2H4folate + H2O in the system. serine hydroxymethyltransferase;5,10-methylenetetrahydrofolate:glycine hydroxymethyltransferase (EC 2.1.2.1), encoded by WP_008980929.1.
- (-)CH2H4folate + NADP+ <=> 5-10-METHENYL-THF-GLU-N + NADPH in the system. NADP-dependent methylene tetrahydrofolate dehydrogenase;NADP+-dependent methylenetetrahydrofolate dehydrogenase;NADP-dependent methylenetetrahydrofolate dehydrogenase;5,10-methylenetetrahydrofolate:NADP+ oxidoreductase (EC 1.5.1.5), encoded by WP_008980146.1.
- 5-10-METHENYL-THF-GLU-N + H2O <=> FORMYL-THF-GLU-N + H+ in the system. methenyl tetrahydrofolate cyclohydrolase;methenyltetrahydrofolate cyclohydrolase;5,10-methenyltetrahydrofolate 5-hydrolase (decyclizing);5,10-methenyl-tetrahydropteroyl-[gamma-Glu] 5-hydrolase (decyclizing) (EC 3.5.4.9), encoded by WP_008980146.1 or WP_008981341.1.
- 2-iminopropanoate + H2O => ammonium + pyruvate in the system. 2-iminopropanoate deaminase (EC 3.5.99.10), encoded by WP_008982602.1.
- CoA + 2 Oxidized-ferredoxins + pyruvate <=> acetyl-CoA + CO2 + H+ + 2 Reduced-ferredoxins in the system. pyruvate synthase;pyruvate:ferredoxin oxidoreductase;pyruvate ferredoxin oxidoreductase;pyruvate-ferredoxin oxidoreductase (EC 1.2.7.1), encoded by WP_008980103.1.
- acetyl-CoA + phosphate <=> acetyl phosphate + CoA in the system. phosphate acetyltransferase;phosphotransacetylase (EC 2.3.1.8), encoded by WP_008982119.1.
- acetate + ATP <=> acetyl phosphate + ADP in the system. acetate kinase (EC 2.7.2.1), encoded by WP_008981812.1.
- formate + NAD+ <=> CO2 + NADH in the system. NAD-dependent formate dehydrogenase;NAD+-dependent formate dehydrogenase (EC 1.17.1.9), encoded by WP_008982398.1.